One subsystem of BiGGr 562_46723, a genome-scale metabolic model of Escherichia coli (genome 562.46723): 24 reactions and 24 genes.
The model file names no subsystems; reactions are grouped by the subsystem or pathway that their identifiers have in BiGG, VMH, KEGG or MetaCyc, so a group may be only a fragment of its pathway.

1. 3-deoxy-D-arabino-heptulosonate 7-phosphate synthetase, EC 2.5.1.54
   D-erythrose 4-phosphate(2-) + water + phosphonatoenolpyruvate => 7-phospho-2-dehydro-3-deoxy-D-arabino-heptonate + hydrogenphosphate  (cytosol)
   Genes: LKOMKNJG_01238 or LKOMKNJG_03791 or LKOMKNJG_02375
   Rhea 14717

2. 3-dehydroquinate synthase, EC 4.2.3.4
   7-phospho-2-dehydro-3-deoxy-D-arabino-heptonate => 3-dehydroquinate + hydrogenphosphate  (cytosol)
   Genes: LKOMKNJG_00450
   Rhea 21968

3. 3-dehydroquinate dehydratase, irreversible, EC 4.2.1.10
   3-dehydroquinate => 3-dehydroshikimate + water  (cytosol)
   Genes: LKOMKNJG_02387
   Rhea 21096

4. shikimate dehydrogenase, EC 1.1.1.25, 1.1.1.282
   3-dehydroshikimate + hydron + NADPH(4-) <=> NADP(3-) + shikimate  (cytosol)
   Genes: LKOMKNJG_00538 or LKOMKNJG_02388
   Rhea 17737

5. Quinate dehydrogenase (NADP)
   NADP(3-) + (-)-quinic acid => 3-dehydroquinate + 2 hydron + NADPH(4-)  (cytosol)
   Genes: LKOMKNJG_02388
   Rhea 18425

6. indole-3-glycerol-phosphate synthase, EC 4.1.1.48
   1-(2-carboxylatophenylamino)-1-deoxy-D-ribulose 5-phosphate(3-) + hydron => (1S,2R)-1-C-(indol-3-yl)glycerol 3-phosphate(2-) + carbon dioxide + water  (cytosol)
   Genes: LKOMKNJG_02899
   Rhea 23476

7. tryptophan synthase (indoleglycerol phosphate), EC 4.1.2.8, 4.2.1.20
   (1S,2R)-1-C-(indol-3-yl)glycerol 3-phosphate(2-) => glyceraldehyde 3-phosphate(2-) + 3H-indole  (cytosol)
   Genes: LKOMKNJG_02901 and LKOMKNJG_02900

8. Tryptophanase (L-tryptophan), EC 4.1.99.1
   water + L-tryptophan zwitterion <=> 3H-indole + ammonium + pyruvate  (cytosol)
   Genes: LKOMKNJG_00036

9. tryptophan synthase (indole), EC 4.2.1.122, 4.2.1.20
   3H-indole + L-serine => water + L-tryptophan zwitterion  (cytosol)
   Genes: LKOMKNJG_02901 and LKOMKNJG_02900

10. tryptophan synthase (indoleglycerol phosphate), EC 4.2.1.20
   (1S,2R)-1-C-(indol-3-yl)glycerol 3-phosphate(2-) + L-serine => glyceraldehyde 3-phosphate(2-) + water + L-tryptophan zwitterion  (cytosol)
   Genes: LKOMKNJG_02901 and LKOMKNJG_02900

11. prephenate dehydratase, EC 4.2.1.51, 4.2.1.91
   hydron + prephenate(2-) => carbon dioxide + water + keto-phenylpyruvate  (cytosol)
   Genes: LKOMKNJG_01240

12. phenylalanine transaminase, EC 2.6.1.1, 2.6.1.5, 2.6.1.57
   2-oxoglutarate(2-) + L-phenylalanine zwitterion <=> L-glutamate(1-) + keto-phenylpyruvate  (cytosol)
   Genes: LKOMKNJG_05008 or LKOMKNJG_03563 or LKOMKNJG_05330
   Rhea 25152

13. tyrosine transaminase, EC 2.6.1.1, 2.6.1.5, 2.6.1.57
   2-oxoglutarate(2-) + L-tyrosine <=> 3-(4-hydroxyphenyl)pyruvate + L-glutamate(1-)  (cytosol)
   Genes: LKOMKNJG_05008 or LKOMKNJG_03563 or LKOMKNJG_05330
   Rhea 15093

14. shikimate kinase, EC 2.7.1.71
   ATP(4-) + shikimate => ADP(3-) + hydron + 3-phosphonatoshikimate(3-)  (cytosol)
   Genes: LKOMKNJG_00449 or LKOMKNJG_04150
   Rhea 13121

15. 3-phosphoshikimate 1-carboxyvinyltransferase, EC 2.5.1.19
   phosphonatoenolpyruvate + 3-phosphonatoshikimate(3-) <=> 5-O-(1-carboxylatovinyl)-3-phosphonatoshikimate + hydrogenphosphate  (cytosol)
   Genes: LKOMKNJG_03583
   Rhea 21256

16. chorismate synthase, EC 4.2.3.5
   5-O-(1-carboxylatovinyl)-3-phosphonatoshikimate => chorismate(2-) + hydrogenphosphate  (cytosol)
   Genes: LKOMKNJG_01503
   Rhea 21020

17. anthranilate synthase, EC 4.1.3.27
   chorismate(2-) + L-glutamine => anthranilate + L-glutamate(1-) + hydron + pyruvate  (cytosol)
   Genes: LKOMKNJG_02898 and LKOMKNJG_02897
   Rhea 21732

18. anthranilate phosphoribosyltransferase, EC 2.4.2.18
   anthranilate + 5-O-phosphonato-alpha-D-ribofuranosyl diphosphate(5-) => diphosphate(3-) + N-(5-phosphonato-beta-D-ribosyl)anthranilate  (cytosol)
   Genes: LKOMKNJG_02898
   Rhea 11768

19. phosphoribosylanthranilate isomerase (irreversible), EC 5.3.1.24
   N-(5-phosphonato-beta-D-ribosyl)anthranilate => 1-(2-carboxylatophenylamino)-1-deoxy-D-ribulose 5-phosphate(3-)  (cytosol)
   Genes: LKOMKNJG_02899
   Rhea 21540

20. acetyl-CoA:anthranilate acetyltransferase
   acetyl-CoA(4-) + anthranilate => N-acetylanthranilate + coenzyme A(4-)  (cytosol)
   Genes: LKOMKNJG_02728
   Rhea 28550

21. chorismate mutase, EC 5.4.99.5
   chorismate(2-) => prephenate(2-)  (cytosol)
   Genes: LKOMKNJG_01240 or LKOMKNJG_01239

22. prephenate dehydrogenase, EC 1.3.1.12
   NAD(1-) + prephenate(2-) => 3-(4-hydroxyphenyl)pyruvate + carbon dioxide + NADH(2-)  (cytosol)
   Genes: LKOMKNJG_01239

23. phospho-L-tyrosine phosphatase (periplasmic)
   water + O(4)-phosphonatotyrosine(2-) => hydrogenphosphate + L-tyrosine  (periplasm)
   Genes: LKOMKNJG_05006

24. Quinate dehydrogenase, EC 1.1.1.24, 1.1.1.282
   NAD(1-) + (-)-quinic acid => 3-dehydroquinate + 2 hydron + NADH(2-)  (cytosol)
   Genes: LKOMKNJG_02388
   Rhea 22364

Subsystem: Tyrosine, Tryptophan, and Phenylalanine Metabolism